One subsystem of Path2Models BMID000000141259, a genome-scale metabolic model of Alicycliphilus denitrificans (strain DSM 14773 / CIP 107495 / K601): 34 reactions and 80 genes.
The model assigns no subsystems; reactions are grouped by the KEGG pathway of their KEGG reaction, so a group may be only a fragment of its pathway. Arrows are two-way because the pipeline did not curate directions.

1. ATP:L-aspartate 4-phosphotransferase, EC 2.7.2.4
   ATP + L-aspartate(1-) <-> 4-phosphonato-L-aspartic acid(2-) + ADP  (intracellular)
   Genes: Alide2_2314 or MetaCyc_GHU6_2342_MONOMER
   KEGG R00480

2. L-Aspartate-4-semialdehyde:NADP+ oxidoreductase (phosphorylating), EC 1.2.1.11
   H(+) + 4-phosphonato-L-aspartic acid(2-) + NADPH <-> L-aspartate 4-semialdehyde + NADP(+) + phosphate  (intracellular)
   Genes: Alide2_1304 or MetaCyc_GHU6_1316_MONOMER
   KEGG R02291

3. L-Homoserine:NAD+ oxidoreductase, EC 1.1.1.3
   H(+) + NADH(2-) + L-aspartate 4-semialdehyde <-> L-homoserine zwitterion + NAD(+)  (intracellular)
   Genes: Alide2_0020 or Alide2_1175
   KEGG R01773

4. ATP:L-homoserine O-phosphotransferase, EC 2.7.1.39
   H(+) + O-phosphonato-L-homoserine(2-) + ADP <-> ATP + L-homoserine zwitterion  (intracellular)
   Genes: Alide2_3640 or MetaCyc_GHU6_3686_MONOMER
   KEGG R01771

5. L-homoserine:NADP+ oxidoreductase, EC 1.1.1.3
   H(+) + L-aspartate 4-semialdehyde + NADPH <-> L-homoserine zwitterion + NADP(+)  (intracellular)
   Genes: Alide2_0020 or Alide2_1175 or MetaCyc_GHU6_20_MONOMER or MetaCyc_GHU6_1187_MONOMER
   KEGG R01775

6. D-Glycerate:NADP+ 2-oxidoreductase, EC 1.1.1.79, 1.1.1.81, 1.1.1.92
   H(+) + 3-hydroxypyruvate + NADPH <-> D-glycerate + NADP(+)  (intracellular)
   Genes: Alide2_1346 or Alide2_4142 or Alide2_2570 or MetaCyc_GHU6_1358_MONOMER or MetaCyc_GHU6_4194_MONOMER
   KEGG R01392

7. D-Glycerate:NAD+ 2-oxidoreductase, EC 1.1.1.26, 1.1.1.29, 1.1.1.79, 1.1.1.81
   H(+) + NADH(2-) + 3-hydroxypyruvate <-> D-glycerate + NAD(+)  (intracellular)
   Genes: Alide2_2570 or Alide2_1346 or Alide2_4142 or MetaCyc_GHU6_2601_MONOMER
   KEGG R01388

8. ATP:(R)-glycerate 2-phosphotransferase, EC 2.7.1.165, 2.7.1.31
   H(+) + 2-phospho-D-glycerate + ADP <-> D-glycerate + ATP  (intracellular)
   Genes: MetaCyc_GHU6_1358_MONOMER
   KEGG R08572

9. ATP:(R)-glycerate 3-phosphotransferase, EC 2.7.1.31
   H(+) + 3-phospho-D-glycerate + ADP <-> D-glycerate + ATP  (intracellular)
   Genes: MetaCyc_GHU6_1358_MONOMER
   KEGG R01514

10. 3-Phospho-D-glycerate:NAD+ 2-oxidoreductase, EC 1.1.1.95
   H(+) + NADH(2-) + 3-phospho-hydroxypyruvate <-> 3-phospho-D-glycerate + NAD(+)  (intracellular)
   Genes: Alide2_0294 or Alide2_0912 or Alide2_2365 or MetaCyc_GHU6_294_MONOMER or MetaCyc_GHU6_918_MONOMER or MetaCyc_GHU6_2394_MONOMER or MetaCyc_GHU6_2752_MONOMER
   KEGG R01513

11. 2-Phospho-D-glycerate 2,3-phosphomutase, EC 5.4.2.1, 5.4.2.4
   3-phospho-D-glycerate <-> 2-phospho-D-glycerate  (intracellular)
   Genes: Alide2_0554 or Alide2_0997 or MetaCyc_GHU6_559_MONOMER or MetaCyc_GHU6_763_MONOMER or MetaCyc_GHU6_1111_MONOMER or MetaCyc_GHU6_4303_MONOMER
   KEGG R01518

12. dihydrolipoylprotein:NAD+ oxidoreductase, EC 1.8.1.4
   H(+) + NADH(2-) + lipoylprotein <-> dihydrolipoylprotein + NAD(+)  (intracellular)
   Genes: Alide2_0596 or Alide2_2417 or Alide2_3024
   KEGG R03815

13. S-aminomethyldihydrolipoylprotein:(6S)-tetrahydrofolate aminomethyltransferase (ammonia-forming), EC 2.1.2.10
   NH4(+) + dihydrolipoylprotein + (6R)-5,10-methylenetetrahydrofolate <-> (6S)-5,6,7,8-tetrahydrofolate + S(8)-aminomethyldihydrolipoylprotein  (intracellular)
   Genes: Alide2_2541 or Alide2_2128
   KEGG R04125

14. glycine:lipoylprotein oxidoreductase (decarboxylating and acceptor-aminomethylating), EC 1.4.4.2
   CO(2) + S(8)-aminomethyldihydrolipoylprotein <-> glycine + lipoylprotein  (intracellular)
   Genes: Alide2_2543
   KEGG R03425

15. 5,10-Methylenetetrahydrofolate:glycine hydroxymethyltransferase, EC 2.1.2.1
   (6R)-5,10-methylenetetrahydrofolate + H2O + glycine <-> L-serine + (6S)-5,6,7,8-tetrahydrofolate  (intracellular)
   Genes: Alide2_2128 or Alide2_2541 or MetaCyc_GHU6_2153_MONOMER
   KEGG R00945

16. O-phospho-L-serine phosphohydrolase, EC 3.1.3.2, 3.1.3.26, 3.1.3.3, 3.1.3.8
   H2O + O-phospho-L-serine <-> L-serine + phosphate  (intracellular)
   Genes: Alide2_3625 or MetaCyc_GHU6_3671_MONOMER
   KEGG R00582

17. L-serine ammonia-lyase, EC 4.2.1.13, 4.3.1.15, 4.3.1.17, 4.3.1.19
   NH4(+) + pyruvate <-> L-serine  (intracellular)
   Genes: Alide2_0122 or Alide2_0105 or Alide2_0760 or Alide2_2326 or Alide2_4242 or MetaCyc_GHU6_122_MONOMER
   KEGG R00220

18. CDP-diacylglycerol:L-serine 3-phosphatidyltransferase, EC 2.7.8.8
   H(+) + CMP + 3-sn-phosphatidyl-L-serine <-> a CDP-diacylglycerol + L-serine  (intracellular)
   Genes: Alide2_0086 or Alide2_3128 or MetaCyc_GHU6_86_MONOMER or MetaCyc_GHU6_3163_MONOMER
   KEGG R01800

19. L-serine hydro-lyase [adding 1-C-(indol-3-yl)glycerol 3-phosphate; L-tryptophan and glyceraldehyde-3-phosphate-forming], EC 4.2.1.20
   H2O + D-glyceraldehyde 3-phosphate + L-tryptophan zwitterion <-> L-serine + (1S,2R)-1-C-(indol-3-yl)glycerol 3-phosphate(2-)  (intracellular)
   Genes: Alide2_1299 or Alide2_1300 or Alide2_2879 or MetaCyc_GHU6_1311_MONOMER or MetaCyc_GHU6_1312_MONOMER or MetaCyc_GHU6_2911_MONOMER
   KEGG R02722

20. L-Serine:glyoxylate aminotransferase, EC 2.6.1.45
   L-serine + glyoxylate <-> glycine + 3-hydroxypyruvate  (intracellular)
   Genes: Alide2_2128
   KEGG R00588

21. sarcosine:oxygen oxidoreductase (demethylating), EC 1.5.3.1
   H2O + sarcosine + dioxygen <-> hydrogen peroxide + glycine + formaldehyde  (intracellular)
   KEGG R00610

22. glycine:oxygen oxidoreductase (deaminating), EC 1.4.3.19, 1.4.3.3
   H2O + glycine + dioxygen <-> NH4(+) + hydrogen peroxide + glyoxylate  (intracellular)
   Genes: MetaCyc_GHU6_3142_MONOMER
   KEGG R00366

23. L-threonine ammonia-lyase (2-oxobutanoate-forming), EC 4.3.1.19
   NH4(+) + 2-oxobutanoate <-> L-threonine zwitterion  (intracellular)
   Genes: Alide2_0105 or Alide2_0760 or Alide2_2326 or Alide2_4242 or MetaCyc_GHU6_105_MONOMER or MetaCyc_GHU6_4299_MONOMER
   KEGG R00996

24. O-phospho-L-homoserine phosphate-lyase (adding water;L-threonine-forming), EC 4.2.3.1, 4.2.99.2
   O-phosphonato-L-homoserine(2-) + H2O <-> L-threonine zwitterion + phosphate  (intracellular)
   Genes: Alide2_1178 or MetaCyc_GHU6_1190_MONOMER
   KEGG R01466

25. L-threonine:NAD+ oxidoreductase, EC 1.1.1.103
   2 H(+) + NADH(2-) + L-2-amino-3-oxobutanoate <-> L-threonine zwitterion + NAD(+)  (intracellular)
   KEGG R01465

26. R08557, EC 1.1.1.-, 1.1.1.1, 1.1.99.1
   H(+) + NADH(2-) + betaine aldehyde <-> NAD(+) + choline  (intracellular)
   Genes: Alide2_0327 or Alide2_1501 or Alide2_4150 or Alide2_4155
   KEGG R08557

27. choline:acceptor 1-oxidoreductase, EC 1.1.99.1
   choline + an oxidized electron acceptor <-> AH2 + betaine aldehyde  (intracellular)
   Genes: Alide2_0327 or Alide2_1501 or Alide2_4150 or Alide2_4155 or MetaCyc_GHU6_327_MONOMER or MetaCyc_GHU6_531_MONOMER or MetaCyc_GHU6_1521_MONOMER or MetaCyc_GHU6_4202_MONOMER or MetaCyc_GHU6_4207_MONOMER
   KEGG R01025

28. R08558, EC 1.1.1.-, 1.1.1.1
   H(+) + betaine aldehyde + NADPH <-> NADP(+) + choline  (intracellular)
   Genes: Alide2_0327 or Alide2_1501 or Alide2_4150 or Alide2_4155
   KEGG R08558

29. p-cumic alcohol:NAD+ oxidoreductase, EC 1.2.1.3, 1.2.1.8
   H2O + betaine aldehyde + NAD(+) <-> 2 H(+) + NADH(2-) + betaine  (intracellular)
   Genes: MetaCyc_GHU6_280_MONOMER or MetaCyc_GHU6_301_MONOMER or MetaCyc_GHU6_1554_MONOMER or MetaCyc_GHU6_1555_MONOMER or MetaCyc_GHU6_4623_MONOMER
   KEGG R02565

30. Trimethylaminoacetate:L-homosysteine S-methyltransferase, EC 2.1.1.5
   homocysteine zwitterion + betaine <-> N,N-dimethylglycine zwitterion + L-methionine zwitterion  (intracellular)
   Genes: Alide2_0108 or Alide2_0193 or Alide2_2094
   KEGG R02821

31. D-serine ammonia-lyase, EC 4.3.1.18
   NH4(+) + pyruvate <-> D-serine zwitterion  (intracellular)
   Genes: Alide2_2390 or MetaCyc_GHU6_2419_MONOMER
   KEGG R00221

32. aminoacetone:oxygen oxidoreductase(deaminating), EC 1.4.3.21, 1.4.3.4
   NH4(+) + hydrogen peroxide + methylglyoxal <-> ammonioacetone + H2O + dioxygen  (intracellular)
   KEGG R02529

33. 3-Phosphoserine:2-oxoglutarate aminotransferase, EC 2.6.1.52
   2-oxoglutarate + O-phospho-L-serine <-> 3-phospho-hydroxypyruvate + L-glutamate  (intracellular)
   Genes: Alide2_1980 or MetaCyc_GHU6_2004_MONOMER
   KEGG R04173

34. Creatine amidinohydrolase, EC 3.5.3.3
   H2O + creatine zwitterion <-> urea + sarcosine  (intracellular)
   KEGG R01566

Subsystem: Glycine, serine and threonine metabolism